One subsystem of AGORA 1.03 Eubacterium biforme DSM 3989, a genome-scale metabolic model of Eubacterium biforme DSM 3989: 16 reactions and 12 genes.

reaction | equation | compartment | EC | gene rule | PMID
L-aspartate oxidase | L-aspartate(1-) + H2O + O2 -> Hydrogen peroxide + Ammonium + Oxaloacetate | cytosol | 1.4.3.16, 1.4.3.2 | 518637.5.peg.1644 | -
L-aspartate oxidase | L-aspartate(1-) + Fumarate -> H+ + Iminoaspartate + Succinate | cytosol | 1.5.99 | - | -
quinolinate synthase | Dihydroxyacetone phosphate + Iminoaspartate -> 2 H2O + phosphate + quinolinate(2-) | cytosol | 2.5.1.72 | 518637.5.peg.1645 | -
Nicotinate-Nucleotide Diphosphorylase (Carboxylating) | 2 H+ + 5-Phospho-alpha-D-ribose 1-diphosphate + quinolinate(2-) -> CO2 + Nicotinate D-ribonucleotide + Diphosphate | cytosol | 2.4.2.19 | 518637.5.peg.1643 | -
Nicotinate-Nucleotide Adenylyltransferase | ATP + H+ + Nicotinate D-ribonucleotide -> Deamino-NAD+ + Diphosphate | cytosol | 2.7.7.1, 2.7.7.18 | 518637.5.peg.405 | -
NAD synthase (nh3) | ATP + Deamino-NAD+ + Ammonium -> AMP + H+ + NAD+ + Diphosphate | cytosol | 6.3.1.5, 6.3.5.1 | 518637.5.peg.2024 | -
NAD Synthase (Glutamine-Hydrolysing) | ATP + Deamino-NAD+ + L-glutamine + H2O -> AMP + L-glutamate(1-) + H+ + NAD+ + Diphosphate | cytosol | 6.3.5.1 | 518637.5.peg.2024 | -
Nicotinate D-Ribonucleotide Phosphohydrolase | H2O + Nicotinate D-ribonucleotide -> Nicotinate D-ribonucleoside + phosphate | cytosol | 3.1.3.-, 3.1.3.5 | 518637.5.peg.1267 or 518637.5.peg.521 | -
nucleotide phosphatase | H+ + Nicotinate + alpha-D-Ribose 1-phosphate <-> Nicotinate D-ribonucleoside + phosphate | cytosol | 2.4.2.1 | 518637.5.peg.1766 or 518637.5.peg.450 | -
L-aspartate oxidase | L-aspartate(1-) + O2 -> Hydrogen peroxide + H+ + Iminoaspartate | cytosol | 1.4.3.16 | 518637.5.peg.1644 | -
L-aspartate oxidase | L-aspartate(1-) + FMN -> Reduced FMN + H+ + Iminoaspartate | cytosol | - | 518637.5.peg.1644 | -
NAD Kinase | ATP + NAD+ -> ADP + H+ + NADP+ | cytosol | 2.7.1.23 | 518637.5.peg.1717 | -
NAD kinase (dTTP) | dTTP + NAD+ -> dTDP + H+ + NADP+ | cytosol | 2.7.1.23 | 518637.5.peg.1717 | -
Purine-Nucleoside Phosphorylase | phosphate + N-Ribosylnicotinamide <-> H+ + Nicotinamide + alpha-D-Ribose 1-phosphate | cytosol | 2.4.2, 2.4.2.1 | 518637.5.peg.1766 or 518637.5.peg.450 | -
nicotinamidase | H2O + Nicotinamide -> Nicotinate + Ammonium | cytosol | 3.5.1.19 | 518637.5.peg.919 | -
NAPRTase | H+ + Nicotinate + 5-Phospho-alpha-D-ribose 1-diphosphate -> Nicotinate D-ribonucleotide + Diphosphate | cytosol | 2.4.2.11 | 518637.5.peg.918 | -

Subsystem: NAD metabolism